Path2Models BMID000000141537: Tetracycline biosynthesis
Organism: Penicillium chrysogenum (strain ATCC 28089 / DSM 1075 / Wisconsin 54-1255)
1 reaction and 1 gene.
The model assigns no subsystems; reactions are grouped by the KEGG pathway of their KEGG reaction, so a group may be only a fragment of its pathway. Arrows are two-way because the pipeline did not curate directions.

reaction | equation | compartment | EC | gene rule | PMID
Acetyl-CoA:carbon-dioxide ligase (ADP-forming) | H(+) + malonyl-CoA(5-) + ADP + phosphate <-> acetyl-CoA(4-) + ATP + bicarbonate | intracellular | 6.4.1.2 | Pc13g03920 | -